One subsystem of AGORA 1.03 Proteus mirabilis ATCC 29906, a genome-scale metabolic model of Proteus mirabilis ATCC 29906: 28 reactions and 23 genes.

reaction | equation | compartment | EC | gene rule | PMID
dihydroxy-acid dehydratase (2,3-dihydroxy-3-methylbutanoate) | (R)-2,3-Dihydroxy-3-methylbutanoate → 3-methyl-2-oxobutanoate + H2O | cytosol | 4.2.1.9 | 525369.4.peg.2949 | -
3-methyl-2-oxobutanoate synthase | 3-Carboxy-3-hydroxy-4-methylpentanoate + CoA + H+ ⇌ 3-methyl-2-oxobutanoate + Acetyl-CoA + H2O | cytosol | - | 525369.4.peg.986 | -
2-oxoisovalerate dehydrogenase (acylating; 3-methyl-2-oxobutanoate) | 3-methyl-2-oxobutanoate + CoA + NAD+ → CO2 + isobutyryl-CoA(4-) + NADH | cytosol | 1.2.1.25 | - | -
acyl-CoA dehydrogenase (Isobutiryl-CoA) | 2 isobutyryl-CoA(4-) + O2 → 2 2-Methylprop-2-enoyl-CoA + 2 H2O | cytosol | 1.3.99.2 | g.2021.peg.453 | -
Valine Transaminase | 2-Oxoglutarate + L-valine ⇌ 3-methyl-2-oxobutanoate + L-glutamate(1-) | cytosol | 2.6.1.42, 2.6.1.6 | 525369.4.peg.2950 | -
Valine-pyruvate aminotransferase, reversible | pyruvate + L-valine ⇌ 3-methyl-2-oxobutanoate + L-alanine | cytosol | 2.6.1.66 | 525369.4.peg.3328 | -
Isoleucine Transaminase | 2-Oxoglutarate + L-isoleucine ⇌ 3-methyl-2-oxopentanoate + L-glutamate(1-) | cytosol | 2.6.1.42 | 525369.4.peg.2950 | -
2-oxoisovalerate dehydrogenase (acylating; 3-methyl-2-oxopentanoate) | 3-methyl-2-oxopentanoate + CoA + NAD+ → 2-methylbutanoyl-CoA(4-) + CO2 + NADH | cytosol | 1.2.1, 1.2.1.25 | - | -
(S)-2-methylbutanoyl-CoA:oxygen 2,3-oxidoreductase | 2 2-methylbutanoyl-CoA(4-) + O2 → 2 2-methylcrotonoyl-CoA(4-) + 2 H2O | cytosol | 1.3.99.2 | g.2021.peg.453 | -
Leucine Transaminase | 2-Oxoglutarate + L-leucine ⇌ 4-methyl-2-oxopentanoate + L-glutamate(1-) | cytosol | 2.6.1.42, 2.6.1.6, 2.6.1.67 | 525369.4.peg.2950 | -
2-oxoisovalerate dehydrogenase (acylating; 4-methyl-2-oxopentaoate) | 4-methyl-2-oxopentanoate + CoA + NAD+ ⇌ CO2 + Isovaleryl-CoA + NADH | cytosol | 1.2.1, 1.2.1.25 | unknown gene | -
3 hydroxyisobutyrate dehydrogenase | 3-hydroxy-2-methylpropanoate + NAD+ → 2-methyl-3-oxopropanoate + H+ + NADH | cytosol | - | g.2021.peg.1572 or g.2021.peg.3109 | -
3-isopropylmalate dehydrogenase (EC 1.1.1.85) | 3-Carboxy-2-hydroxy-4-methylpentanoate + NAD+ ⇌ 3-Carboxy-4-methyl-2-oxopentanoate + H+ + NADH | cytosol | - | 525369.4.peg.987 | -
2-Oxo-4-methyl-3-carboxypentanoate decarboxylation | 3-Carboxy-4-methyl-2-oxopentanoate + H+ → 4-methyl-2-oxopentanoate + CO2 | cytosol | 1.1.1.85 | g.2021.peg.3160 | -
3-isopropylmalate dehydratase | 3-Carboxy-2-hydroxy-4-methylpentanoate ⇌ 2-Isopropylmaleate + H2O | cytosol | 4.2.1.33 | 525369.4.peg.988 or 525369.4.peg.989 | -
2-isopropylmalate hydratase | 2-Isopropylmaleate + H2O ⇌ 3-Carboxy-3-hydroxy-4-methylpentanoate | cytosol | 4.2.1.33 | ((g.2021.peg.3570)) or ((g.2021.peg.3231)) or ((g.2021.peg.3231) and (g.2021.peg.3570)) | -
ketol-acid reductoisomerase (2,3-dihydroxy-3-methylbutanoate) | (R)-2,3-Dihydroxy-3-methylbutanoate + NADP+ ⇌ (S)-2-Acetolactate + H+ + NADPH | cytosol | 1.1.1.383, 1.1.1.86 | 525369.4.peg.2946 | -
2-Acetolactate pyruvate-lyase (carboxylating) | (S)-2-Acetolactate + Thiamine diphosphate ⇌ Hydroxy ethyl Thiamin diphosphate + pyruvate | cytosol | 2.2.1.6 | 525369.4.peg.1253 or 525369.4.peg.2757 or 525369.4.peg.2758 or 525369.4.peg.2951 or 525369.4.peg.2952 | -
(S)-2-Aceto-2-hydroxybutanoate pyruvate-lyase (carboxylating) | 2-Oxobutanoate + Hydroxy ethyl Thiamin diphosphate ⇌ (S)-2-Aceto-2-hydroxybutanoate + Thiamine diphosphate | cytosol | - | 525369.4.peg.1253 or 525369.4.peg.2757 or 525369.4.peg.2758 or 525369.4.peg.2951 or 525369.4.peg.2952 | -
(S)-2-Aceto-2-hydroxybutanoate isomerase | (S)-2-Aceto-2-hydroxybutanoate ⇌ (R)-3-Hydroxy-3-methyl-2-oxopentanoate | cytosol | - | ((g.2021.peg.2357)) or ((g.2021.peg.2357)) | -
(R)-2,3-Dihydroxy-3-methylpentanoate:NADP+ oxidoreductase | (R)-2,3-Dihydroxy-3-methylpentanoate + NADP+ ⇌ (R)-3-Hydroxy-3-methyl-2-oxopentanoate + H+ + NADPH | cytosol | - | ((g.2021.peg.2357)) or ((g.2021.peg.2357)) | -
ketol-acid reductoisomerase (2-Acetolactate) | (S)-2-Aceto-2-hydroxybutanoate + H+ + NADPH ⇌ (R)-2,3-Dihydroxy-3-methylpentanoate + NADP+ | cytosol | 1.1.1.86 | 525369.4.peg.2946 | -
Dihydroxy-acid dehydratase (2,3-dihydroxy-3-methylpentanoate) | (R)-2,3-Dihydroxy-3-methylpentanoate → 3-methyl-2-oxopentanoate + H2O | cytosol | 4.2.1.9 | 525369.4.peg.2949 | -
pyruvatethiamin diphosphate acetaldehydetransferase | H+ + pyruvate + Thiamine diphosphate → CO2 + Hydroxy ethyl Thiamin diphosphate | cytosol | - | 525369.4.peg.1253 or 525369.4.peg.2757 or 525369.4.peg.2758 or 525369.4.peg.2951 or 525369.4.peg.2952 | -
Lipoamide synthase | S-Acetyldihydrolipoamide + Thiamine diphosphate → Hydroxy ethyl Thiamin diphosphate + lipoamide | cytosol | - | g.2021.peg.3440 | -
(S)-2-Acetolactate isomerase | (S)-2-Acetolactate ⇌ 2-Oxo-3-hydroxyisovalerate | cytosol | - | g.2021.peg.2357 | -
ketol-acid reductoisomerase (2,3-dihydroxy-3-methylbutanoate) | (R)-2,3-Dihydroxy-3-methylbutanoate + NADP+ ⇌ 2-Oxo-3-hydroxyisovalerate + H+ + NADPH | cytosol | - | 525369.4.peg.2946 | -
2-Methylacetyl-CoA thiolase | 2-methylacetoacetyl-CoA(4-) + CoA → Acetyl-CoA + Propanoyl-CoA | cytosol | 2.3.1.16, 2.3.1.9 | g.2021.peg.1437 or g.2021.peg.3189 | -

Genes: g.2021.peg.2357, 525369.4.peg.986, 525369.4.peg.1253, 525369.4.peg.2757, 525369.4.peg.2758, 525369.4.peg.2951, 525369.4.peg.2952, g.2021.peg.453, 525369.4.peg.2949, g.2021.peg.1572, g.2021.peg.3109, 525369.4.peg.2950, 525369.4.peg.987, 525369.4.peg.988, 525369.4.peg.989, g.2021.peg.3570, g.2021.peg.3231, 525369.4.peg.2946, g.2021.peg.3440, g.2021.peg.1437, g.2021.peg.3189, g.2021.peg.3160, 525369.4.peg.3328

Subsystem: Valine, leucine, and isoleucine metabolism